Cardiolipin Biosynthesis CL(i-15:0/i-22:0/23:0/24:0) (PW516047)

Organism: Homo sapiens
Category: Metabolic

Description:
Cardiolipin (CL) is an important component of the inner mitochondrial membrane where it constitutes about 20% of the total lipid composition. It is essential for the optimal function of numerous enzymes that are involved in mitochondrial energy metabolism (Wikipedia). Cardiolipin biosynthesis occurs mainly in the mitochondria, but there also exists an alternative synthesis route for CDP-diacylglycerol that takes place in the endoplasmic reticulum. This second route may supplement this pathway. All membrane-localized enzymes are coloured dark green in the image. First, dihydroxyacetone phosphate (or glycerone phosphate) from glycolysis is used by the cytosolic enzyme glycerol-3-phosphate dehydrogenase [NAD(+)] to synthesize sn-glycerol 3-phosphate. Second, the mitochondrial outer membrane enzyme glycerol-3-phosphate acyltransferase esterifies an acyl-group to the sn-1 position of sn-glycerol 3-phosphate to form 1-acyl-sn-glycerol 3-phosphate (lysophosphatidic acid or LPA). Third, the enzyme 1-acyl-sn-glycerol-3-phosphate acyltransferase converts LPA into phosphatidic acid (PA or 1,2-diacyl-sn-glycerol 3-phosphate) by esterifying an acyl-group to the sn-2 position of the glycerol backbone. PA is then transferred to the inner mitochondrial membrane to continue cardiolipin synthesis. Fourth, magnesium-dependent phosphatidate cytidylyltransferase catalyzes the conversion of PA into CDP-diacylglycerol. Fifth, CDP-diacylglycerol--glycerol-3-phosphate 3-phosphatidyltransferase synthesizes phosphatidylglycerophosphate (PGP). Sixth, phosphatidylglycerophosphatase and protein-tyrosine phosphatase dephosphorylates PGP to form phosphatidylglycerol (PG). Last, cardiolipin synthase catalyzes the synthesis of cardiolipin by transferring a phosphatidyl group from a second CDP-diacylglycerol to PG. It requires a divalent metal cation cofactor.

Reactions among these elements:
1. Dihydroxyacetone phosphate + NADH => Glycerol 3-phosphate + NAD; enzyme: Glycerol-3-phosphate dehydrogenase [NAD(+)], cytoplasmic (GPD1)
2. Isopentadecanoyl-CoA + Glycerol 3-phosphate => Coenzyme A + LysoPA(i-15:0/0:0); enzyme: Glycerol-3-phosphate acyltransferase

Proteins:
Glycerol-3-phosphate dehydrogenase [NAD(+)], cytoplasmic (GPD1, P21695); 1-Acyl-sn-glycerol-3-phosphate acyltransferase epsilon (AGPAT5, Q9NUQ2); Phosphatidate cytidylyltransferase 2 (CDS2, O95674); CDP-diacylglycerol--glycerol-3-phosphate 3-phosphatidyltransferase, mitochondrial (PGS1, Q32NB8); Phosphatidylglycerophosphatase and protein-tyrosine phosphatase 1 (PTPMT1, Q8WUK0); Cardiolipin synthase (CRLS1, Q9UJA2); Glycerol-3-phosphate acyltransferase

Genes in the diagram:
GPAM

Metabolites:
CDP-DG(i-15:0/i-22:0); Coenzyme A; Cytidine monophosphate; Cytidine triphosphate; Dihydroxyacetone phosphate; Glycerol 3-phosphate; Hydrogen Ion; Isodocosanoyl-CoA; Isopentadecanoyl-CoA; LysoPA(i-15:0/0:0); NAD; NADH; PG(16:0/16:0); Phosphate; Pyrophosphate; Water

References:
PMID 16678169, PMID 21173190, PMID 22409430, PMID 16460752, PMID 18238778